Path2Models BMID000000142539: Ubiquinone and other terpenoid-quinone biosynthesis
Organism: Wolbachia endosymbiont of Onchocerca ochengi
19 reactions and 9 genes.
The model assigns no subsystems; reactions are grouped by the KEGG pathway of their KEGG reaction, so a group may be only a fragment of its pathway. Arrows are two-way because the pipeline did not curate directions.

- H(+) + 2-methoxy-6-(all-trans-octaprenyl)phenol + S-adenosyl-L-homocysteine <=> S-adenosyl-L-methionine + 3-(all-trans-octaprenyl)benzene-1,2-diol in the intracellular. S-adenosyl-L-methionine:3-(all-trans-octaprenyl)benzene-1,2-diol 2-O-methyltransferase (EC 2.1.1.222, 2.1.1.64), encoded by wOo_06110. KEGG R04988.
- 3-(all-trans-octaprenyl)benzene-1,2-diol + H2O + NADP(+) <=> H(+) + 2-octaprenylphenol + dioxygen + NADPH in the intracellular. R04987 (EC 1.14.13.-), encoded by wOo_06560. KEGG R04987.
- H(+) + 4-hydroxy-3-octaprenylbenzoate <=> CO(2) + 2-octaprenylphenol in the intracellular. 3-octaprenyl-4-hydroxybenzoate carboxy-lyase (EC 4.1.1.-), encoded by wOo_03170 or wOo_09580. KEGG R04986.
- H(+) + 4-Hydroxy-3-polyprenylbenzoate <=> CO(2) + 2-Polyprenylphenol in the intracellular. 4-hydroxy-3-polyprenylbenzoate carboxy-lyase (EC 4.1.1.-), encoded by wOo_03170 or wOo_09580. KEGG R04985.
- H2O + NADP(+) + 2-Polyprenyl-6-hydroxyphenol <=> H(+) + dioxygen + 2-Polyprenylphenol + NADPH in the intracellular. 2-polyprenylphenol,NADPH:oxygen oxidoreductase (6-hydroxylating), encoded by wOo_06560. KEGG R08768.
- H2O + NADP(+) + 2-Polyprenyl-3-methyl-5-hydroxy-6-methoxy-1,4-benzoquinone <=> H(+) + dioxygen + NADPH + 2-Polyprenyl-3-methyl-6-methoxy-1,4-benzoquinone in the intracellular. R08775 (EC 1.14.13.-), encoded by wOo_00240. KEGG R08775.
- S-adenosyl-L-homocysteine + 2-Polyprenyl-3-methyl-6-methoxy-1,4-benzoquinone <=> S-adenosyl-L-methionine + 2-Polyprenyl-6-methoxy-1,4-benzoquinone in the intracellular. R08774 (EC 2.1.1.201), encoded by wOo_08560. KEGG R08774.
- H2O + 2-Polyprenyl-6-methoxy-1,4-benzoquinone <=> dioxygen + 2-Polyprenyl-6-methoxyphenol in the intracellular. R08773 (EC 1.14.13.-), encoded by wOo_09670. KEGG R08773.
- H(+) + S-adenosyl-L-homocysteine + 2-Polyprenyl-6-methoxyphenol <=> S-adenosyl-L-methionine + 2-Polyprenyl-6-hydroxyphenol in the intracellular. S-adenosyl-L-methionine:3-polyprenylcatechol 1-O-methyltransferase (EC 2.1.1.222), encoded by wOo_06110. KEGG R08769.
- S-adenosyl-L-homocysteine + Ubiquinone <=> S-adenosyl-L-methionine + 2-Polyprenyl-3-methyl-5-hydroxy-6-methoxy-1,4-benzoquinone in the intracellular. R08781 (EC 2.1.1.114, 2.1.1.64), encoded by wOo_06110. KEGG R08781.
- H(+) + S-adenosyl-L-homocysteine + Ubiquinone-8 <=> S-adenosyl-L-methionine + 5-hydroxy-6-methoxy-3-methyl-2-octaprenyl-1,4-benzoquinone in the intracellular. R05614 (EC 2.1.1.64), encoded by wOo_06110. KEGG R05614.
- H(+) + Phylloquinone + S-adenosyl-L-homocysteine <=> S-adenosyl-L-methionine + demethylphylloquinone in the intracellular. R06859 (EC 2.1.1.163), encoded by wOo_08560. KEGG R06859.
- H(+) + S-adenosyl-L-homocysteine + Menaquinone <=> S-adenosyl-L-methionine + 2-Demethylmenaquinone in the intracellular. S-adenosyl-L-methione:demethylmenaquinone methyltransferase (EC 2.1.1.163), encoded by wOo_08560. KEGG R04993.
- H(+) + S-adenosyl-L-homocysteine + 2-Octaprenyl-3-methyl-6-methoxy-1,4-benzoquinone <=> S-adenosyl-L-methionine + 6-methoxy-2-octaprenyl-1,4-benzoquinone in the intracellular. methyltransferase (EC 2.1.1.163, 2.1.1.201), encoded by wOo_08560. KEGG R04990.
- 2-methoxy-6-(all-trans-octaprenyl)phenol + dioxygen + NADPH <=> 6-methoxy-2-octaprenyl-1,4-benzoquinone + H2O + NADP(+) in the intracellular. R04989 (EC 1.14.13.-), encoded by wOo_09670. KEGG R04989.
- H(+) + H2O + NADP(+) + 2-Hexaprenyl-3-methyl-5-hydroxy-6-methoxy-1,4-benzoquinone <=> H(+) + dioxygen + NADPH + 2-Hexaprenyl-3-methyl-6-methoxy-1,4-benzoquinone in the intracellular. R04984 (EC 1.14.13.-), encoded by wOo_00240. KEGG R04984.
- 2-oxoglutarate + L-tyrosine zwitterion <=> 3-(4-hydroxyphenyl)pyruvate + L-glutamate in the intracellular. L-tyrosine:2-oxoglutarate aminotransferase (EC 2.6.1.1, 2.6.1.5, 2.6.1.57, 2.6.1.9), encoded by wOo_04400. KEGG R00734.
- H(+) + diphosphate(3-) + 4-Hydroxy-3-polyprenylbenzoate <=> 4-hydroxybenzoate + all-trans-Polyprenyl diphosphate in the intracellular. Polyisopentenylpyrolinate:4-hydroxybenzoate nonaprenyltransferase (EC 2.5.1.-, 2.5.1.39), encoded by wOo_08240. KEGG R05000.
- 4-hydroxybenzoate + all-trans-Octaprenyl diphosphate <=> diphosphate(3-) + 4-hydroxy-3-octaprenylbenzoate in the intracellular. all-trans-octaprenyl-diphosphate:4-hydroxybenzoate 3-octaprenyltransferase (EC 2.5.1.-, 2.5.1.39), encoded by wOo_08240. KEGG R05615.